A KEGG organism pathway
Organism: Lactiplantibacillus plantarum subsp. plantarum P-8 (Prokaryotes > Bacteria > Bacilli > Lactiplantibacillus)
Projected from a reference pathway through KEGG orthologs, so not all of it need apply to this organism.

Reaction sequence 1
(1) beta-D-Glucose 6-phosphate => D-Glucono-1,5-lactone 6-phosphate. beta-D-Glucose 6-phosphate + NADP+ <=> D-Glucono-1,5-lactone 6-phosphate + NADPH + H+ (R02736, EC 1.1.1.363, 1.1.1.49). Catalysed by glucose-6-phosphate 1-dehydrogenase: LBP_cg2194. Alternatively: beta-D-Glucose 6-phosphate + NAD+ <=> D-Glucono-1,5-lactone 6-phosphate + NADH + H+ (R10907, EC 1.1.1.363). Catalysed by glucose-6-phosphate 1-dehydrogenase: LBP_cg2194.
(2) D-Glucono-1,5-lactone 6-phosphate => 6-Phospho-D-gluconate. D-Glucono-1,5-lactone 6-phosphate + H2O <=> 6-Phospho-D-gluconate (R02035, EC 3.1.1.31). Catalysed by 6-phosphogluconolactonase: LBP_cg1811.
(3) 6-Phospho-D-gluconate => D-Ribulose 5-phosphate. 6-Phospho-D-gluconate + NADP+ <=> D-Ribulose 5-phosphate + CO2 + NADPH + H+ (R01528, EC 1.1.1.44). Catalysed by 6-phosphogluconate dehydrogenase: LBP_cg0954, LBP_cg1167. Alternatively: 6-Phospho-D-gluconate + NAD+ <=> D-Ribulose 5-phosphate + CO2 + NADH + H+ (R10221, EC 1.1.1.343). Catalysed by 6-phosphogluconate dehydrogenase: LBP_cg0954, LBP_cg1167.
(4) D-Ribulose 5-phosphate <=> D-Xylulose 5-phosphate (R01529, EC 5.1.3.1). Catalysed by ribulose-phosphate 3-epimerase: LBP_cg1237.
(5) From the product of step 3: D-Ribulose 5-phosphate <=> D-Ribose 5-phosphate. D-Ribose 5-phosphate <=> D-Ribulose 5-phosphate (R01056, EC 5.3.1.6). Catalysed by ribose 5-phosphate isomerase A: LBP_cg0312, LBP_cg0483.
(6) D-Ribose 5-phosphate + D-Xylulose 5-phosphate <=> Sedoheptulose 7-phosphate + D-Glyceraldehyde 3-phosphate. Sedoheptulose 7-phosphate + D-Glyceraldehyde 3-phosphate <=> D-Ribose 5-phosphate + D-Xylulose 5-phosphate (R01641, EC 2.2.1.1). Catalysed by transketolase: LBP_cg0855, LBP_cg2868.
(7) Sedoheptulose 7-phosphate + D-Glyceraldehyde 3-phosphate <=> D-Erythrose 4-phosphate + D-Fructose 6-phosphate (R08575, EC 2.2.1.2). Catalysed by transaldolase: LBP_cg2869.
(8) D-Erythrose 4-phosphate + D-Xylulose 5-phosphate <=> D-Fructose 6-phosphate + D-Glyceraldehyde 3-phosphate. D-Fructose 6-phosphate + D-Glyceraldehyde 3-phosphate <=> D-Erythrose 4-phosphate + D-Xylulose 5-phosphate (R01067, EC 2.2.1.1). Catalysed by transketolase: LBP_cg0855, LBP_cg2868.
(9) D-Fructose 6-phosphate <=> alpha-D-Glucose 6-phosphate. alpha-D-Glucose 6-phosphate <=> D-Fructose 6-phosphate (R13199, EC 5.3.1.9). Catalysed by glucose-6-phosphate isomerase: LBP_cg2054.
(10) alpha-D-Glucose 6-phosphate <=> beta-D-Glucose 6-phosphate (R02739, EC 5.3.1.9). Catalysed by glucose-6-phosphate isomerase: LBP_cg2054.

Reaction sequence 2
(1) alpha-D-Glucose => alpha-D-Glucose 6-phosphate. ATP + alpha-D-Glucose <=> ADP + alpha-D-Glucose 6-phosphate (R01786, EC 2.7.1.2). Catalysed by glucokinase: LBP_cg1193.
(2) alpha-D-Glucose 6-phosphate <=> D-Fructose 6-phosphate. Reaction R13199 (LBP_cg2054), as in step 9 of reaction sequence 1.
(3) D-Fructose 6-phosphate => D-Fructose 1,6-bisphosphate. ATP + D-Fructose 6-phosphate <=> ADP + D-Fructose 1,6-bisphosphate (R00756, EC 2.7.1.11). Catalysed by 6-phosphofructokinase 1: LBP_cg1477.
(4) D-Fructose 1,6-bisphosphate <=> Glycerone phosphate + D-Glyceraldehyde 3-phosphate (R01068, EC 4.1.2.13). Catalysed by fructose-bisphosphate aldolase, class II: LBP_cg0289.
(5) Glycerone phosphate <=> D-Glyceraldehyde 3-phosphate. D-Glyceraldehyde 3-phosphate <=> Glycerone phosphate (R01015, EC 5.3.1.1). Catalysed by triosephosphate isomerase (TIM): LBP_cg0592.
(6) D-Glyceraldehyde 3-phosphate <=> 3-Phospho-D-glyceroyl phosphate. D-Glyceraldehyde 3-phosphate + Orthophosphate + NAD+ <=> 3-Phospho-D-glyceroyl phosphate + NADH + H+ (R01061, EC 1.2.1.12). Catalysed by glyceraldehyde 3-phosphate dehydrogenase (phosphorylating): LBP_cg0590.
(7) 3-Phospho-D-glyceroyl phosphate <=> 3-Phospho-D-glycerate. ATP + 3-Phospho-D-glycerate <=> ADP + 3-Phospho-D-glyceroyl phosphate (R01512, EC 2.7.2.3). Catalysed by phosphoglycerate kinase: LBP_cg0591.
(8) 3-Phospho-D-glycerate <=> 2-Phospho-D-glycerate. 2-Phospho-D-glycerate <=> 3-Phospho-D-glycerate (R01518, EC 5.4.2.11). Catalysed by 2,3-bisphosphoglycerate-dependent phosphoglycerate mutase: LBP_cg0480, LBP_cg2574.
(9) 2-Phospho-D-glycerate <=> Phosphoenolpyruvate. 2-Phospho-D-glycerate <=> Phosphoenolpyruvate + H2O (R00658, EC 4.2.1.11). Catalysed by enolase 1/2/3: LBP_cg0593, LBP_cg1497.
(10) Phosphoenolpyruvate => Pyruvate. ATP + Pyruvate <=> ADP + Phosphoenolpyruvate (R00200, EC 2.7.1.40). Catalysed by pyruvate kinase: LBP_cg1476.

Reaction sequence 3
(1) L-Serine => O-Acetyl-L-serine. L-Serine + Acetyl-CoA <=> O-Acetyl-L-serine + CoA (R00586, EC 2.3.1.30). Catalysed by serine O-acetyltransferase: LBP_cg0218.
(2) O-Acetyl-L-serine + Hydrogen sulfide => L-Cysteine. O-Acetyl-L-serine + Hydrogen sulfide <=> L-Cysteine + Acetate (R00897, EC 2.5.1.47). Catalysed by cysteine synthase: LBP_cg0220.

Reaction sequence 4
(1) Acetyl-CoA <=> Acetyl phosphate. Acetyl-CoA + Orthophosphate <=> CoA + Acetyl phosphate (R00230, EC 2.3.1.8). Catalysed by phosphate acetyltransferase: LBP_cg0606.
(2) Acetyl phosphate <=> Acetate. ATP + Acetate <=> ADP + Acetyl phosphate (R00315, EC 2.7.2.1). Catalysed by acetate kinase: LBP_cg0183, LBP_cg0269, LBP_cg1835.

Reaction sequence 5 (genes listed for only part of it)
(1) 3-Phospho-D-glycerate => 3-Phosphonooxypyruvate. 3-Phospho-D-glycerate + NAD+ <=> 3-Phosphonooxypyruvate + NADH + H+ (R01513, EC 1.1.1.95). Catalysed by D-3-phosphoglycerate dehydrogenase / 2-oxoglutarate reductase: LBP_cg0176.
(2) 3-Phosphonooxypyruvate => O-Phospho-L-serine. O-Phospho-L-serine + 2-Oxoglutarate <=> 3-Phosphonooxypyruvate + L-Glutamate (R04173, EC 2.6.1.52). Catalysed by phosphoserine aminotransferase: LBP_cg0177.
(3) O-Phospho-L-serine => L-Serine. Reaction R00582. No gene is listed for this step.

Further reactions
* Acetyl-CoA => Malonyl-CoA. ATP + Acetyl-CoA + HCO3- <=> ADP + Orthophosphate + Malonyl-CoA (R00742, EC 6.4.1.2). Catalysed by acetyl-CoA carboxylase, biotin carboxylase subunit: LBP_cg0474, LBP_cg1287; acetyl-CoA carboxylase carboxyl transferase subunit alpha: LBP_cg0476, LBP_cg1289; acetyl-CoA carboxylase carboxyl transferase subunit beta: LBP_cg0475, LBP_cg1288; acetyl-CoA carboxylase biotin carboxyl carrier protein: LBP_cg0319, LBP_cg0473, LBP_cg1285.
* Fumarate <=> (S)-Malate. (S)-Malate <=> Fumarate + H2O (R01082, EC 4.2.1.2). Catalysed by fumarate hydratase, class II: LBP_cg0880.
* Pyruvate => Phosphoenolpyruvate. ATP + Pyruvate + H2O <=> AMP + Phosphoenolpyruvate + Orthophosphate (R00199, EC 2.7.9.2). Catalysed by pyruvate, water dikinase: LBP_cg1489.
* D-Erythrose 4-phosphate + Glycerone phosphate => Sedoheptulose 1,7-bisphosphate. Sedoheptulose 1,7-bisphosphate <=> Glycerone phosphate + D-Erythrose 4-phosphate (R01829, EC 4.1.2.13). Catalysed by fructose-bisphosphate aldolase, class II: LBP_cg0289.
* Pyruvate => Oxaloacetate. ATP + Pyruvate + HCO3- <=> ADP + Orthophosphate + Oxaloacetate (R00344, EC 6.4.1.1). Catalysed by pyruvate carboxylase: LBP_cg1742.
* Hydrogen peroxide => Oxygen. 2 Hydrogen peroxide <=> Oxygen + 2 H2O (R00009, EC 1.11.1.6). Catalysed by catalase: LBP_cg2900.
* Glycine => L-Serine. 5,10-Methylenetetrahydrofolate + Glycine + H2O <=> Tetrahydrofolate + L-Serine (R00945, EC 2.1.2.1). Catalysed by glycine hydroxymethyltransferase: LBP_cg1951.
* Glycine => Ammonia. Glycine + Tetrahydrofolate + NAD+ <=> 5,10-Methylenetetrahydrofolate + Ammonia + CO2 + NADH + H+ (R01221, EC 1.4.1.27). Catalysed by dihydrolipoyl dehydrogenase: LBP_cg1755; glycine cleavage system H protein: LBP_cg0264, LBP_cg1931.
* (S)-Malate <=> Pyruvate. (S)-Malate + NAD+ <=> Pyruvate + CO2 + NADH + H+ (R00214, EC 1.1.1.38). Catalysed by malate dehydrogenase (oxaloacetate-decarboxylating): LBP_cg0874.
* Formate + Tetrahydrofolate => 10-Formyltetrahydrofolate. Tetrahydrofolate + Formate + ATP <=> ADP + Orthophosphate + 10-Formyltetrahydrofolate (R00943, EC 6.3.4.3). Catalysed by formate--tetrahydrofolate ligase: LBP_cg1377.
* 10-Formyltetrahydrofolate => 5,10-Methenyltetrahydrofolate. 5,10-Methenyltetrahydrofolate + H2O <=> 10-Formyltetrahydrofolate + H+ (R01655, EC 3.5.4.9). Catalysed by methylenetetrahydrofolate dehydrogenase (NADP+) / methenyltetrahydrofolate cyclohydrolase: LBP_cg1216.
* 5,10-Methenyltetrahydrofolate => 5,10-Methylenetetrahydrofolate. 5,10-Methylenetetrahydrofolate + NADP+ <=> 5,10-Methenyltetrahydrofolate + NADPH (R01220, EC 1.5.1.5). Catalysed by methylenetetrahydrofolate dehydrogenase (NADP+) / methenyltetrahydrofolate cyclohydrolase: LBP_cg1216.
* Oxaloacetate => Phosphoenolpyruvate. ATP + Oxaloacetate <=> ADP + Phosphoenolpyruvate + CO2 (R00341, EC 4.1.1.49). Catalysed by phosphoenolpyruvate carboxykinase (ATP): LBP_cg2778.
* Dihydrolipoylprotein => Lipoylprotein. Dihydrolipoylprotein + NAD+ <=> Lipoylprotein + NADH + H+ (R03815, EC 1.8.1.4). Catalysed by dihydrolipoyl dehydrogenase: LBP_cg1755.
* D-Ribose 5-phosphate <=> 5-Phospho-alpha-D-ribose 1-diphosphate. ATP + D-Ribose 5-phosphate <=> AMP + 5-Phospho-alpha-D-ribose 1-diphosphate (R01049, EC 2.7.6.1). Catalysed by ribose-phosphate pyrophosphokinase: LBP_cg0384, LBP_cg1766.
* Pyruvate => Acetyl-CoA. Pyruvate + CoA + NAD+ <=> Acetyl-CoA + CO2 + NADH + H+ (R00209, EC 1.2.1.104). Catalysed by pyruvate dehydrogenase E1 component subunit alpha: LBP_cg1758; pyruvate dehydrogenase E1 component subunit beta: LBP_cg1757; dihydrolipoyl dehydrogenase: LBP_cg1755; pyruvate dehydrogenase E2 component (dihydrolipoyllysine-residue acetyltransferase): LBP_cg1756.
* 2-Oxoglutarate => Succinyl-CoA. 2-Oxoglutarate + CoA + NAD+ <=> Succinyl-CoA + CO2 + NADH + H+ (R08549, EC 1.2.1.105). Catalysed by dihydrolipoyl dehydrogenase: LBP_cg1755.
* alpha-D-Glucose 6-phosphate <=> beta-D-Fructose 6-phosphate (R02740, EC 5.3.1.9). Catalysed by glucose-6-phosphate isomerase: LBP_cg2054.
* L-Serine => Ammonia + Pyruvate. L-Serine <=> Pyruvate + Ammonia (R00220, EC 4.3.1.17). Catalysed by L-serine dehydratase: LBP_cg0397, LBP_cg0398.
* D-Gluconic acid => 6-Phospho-D-gluconate. ATP + D-Gluconic acid <=> ADP + 6-Phospho-D-gluconate (R01737, EC 2.7.1.12). Catalysed by gluconokinase: LBP_cg0953.

The pathway described above: Carbon metabolism - Lactiplantibacillus plantarum subsp. plantarum P-8
KEGG pathway lpr01200
Class: Pathway map

Carbon metabolism is the most basic aspect of life. This map presents an overall view of central carbon metabolism, where the number of carbons is shown for each compound denoted by a circle, excluding a cofactor (CoA, CoM, THF, or THMPT) that is replaced by an asterisk. The map contains carbon utilization pathways of glycolysis (map00010), pentose phosphate pathway (map00030), and citrate cycle (map00020), and six known carbon fixation pathways (map00710 and map00720) as well as some pathways of methane metabolism (map00680). The six carbon fixation pathways are: (1) reductive pentose phosphate cycle (Calvin cycle) in plants and cyanobacteria that perform oxygenic photosynthesis, (2) reductive citrate cycle in photosynthetic green sulfur bacteria and some chemolithoautotrophs, (3) 3-hydroxypropionate bi-cycle in photosynthetic green nonsulfur bacteria, two variants of 4-hydroxybutyrate pathways in Crenarchaeota called (4) hydroxypropionate-hydroxybutyrate cycle and (5) dicarboxylate-hydroxybutyrate cycle, and (6) reductive acetyl-CoA pathway in methanogenic bacteria.

Modules complete in this genome
* Cysteine biosynthesis, serine => cysteine (M00021)
* Glycolysis, core module involving three-carbon compounds (M00002)
* Pentose phosphate pathway (Pentose phosphate cycle) (M00004)
* PRPP biosynthesis, ribose-5P => PRPP (M00005)
* Pentose phosphate pathway, oxidative phase, glucose-6P => ribulose-5P (M00006)
* Glycolysis (Embden-Meyerhof pathway), glucose => pyruvate (M00001)
* Pentose phosphate pathway, non-oxidative phase, fructose-6P => ribose-5P (M00007)
* Phosphate acetyltransferase-acetate kinase pathway, acetyl-CoA => acetate (M00579)
* Pyruvate oxidation, pyruvate => acetyl-CoA (M00307)
